EMBL GEMs Bacteroides luti DSM 26991: Nucleotides and nucleic acids
Organism: Bacteroides luti DSM 26991
4 reactions and 1 gene.
The model file names no subsystems; reactions are grouped by the subsystem or pathway that their identifiers have in BiGG, VMH, KEGG or MetaCyc, so a group may be only a fragment of its pathway.

1. 3  nucleotidase  3  AMP, EC 3.1.3.6
   H2O + 3'-AMP -> Adenosine + Phosphate  (cytosol)
   Genes: WP_073399013.1

2. 3  nucleotidase  3  UMP, EC 3.1.3.6
   H2O + 3'-UMP -> Phosphate + Uridine  (cytosol)
   Genes: WP_073399013.1

3. 3  nucleotidase  3  cMP, EC 3.1.3.6
   H2O + 3'-cmp -> Cytidine + Phosphate  (cytosol)
   Genes: WP_073399013.1

4. 3  nucleotidase  guanosine 3  phosphate, EC 3.1.3.6
   H2O + 3'-GMP -> Guanosine + Phosphate  (cytosol)
   Genes: WP_073399013.1